Lactobacillus_SEED_model (BioSystemsUM/merlinv4_paper): Lysine degradation
Organism: Lactiplantibacillus plantarum WCFS1
3 reactions and 2 genes.
The model file names no subsystems; reactions are grouped by the subsystem or pathway that their identifiers have in BiGG, VMH, KEGG or MetaCyc, so a group may be only a fragment of its pathway.

1. L-3-Aminobutyryl-CoA ammonia-lyase, EC 4.3.1.14
   L-3-Aminobutyryl-CoA <-> NH3 + H+ + Crotonyl-CoA  (cytosol_0)
   Genes: lp_2776

2. 6-Amino-2-oxohexanoate cyclation
   2-Oxo-6-aminocaproate -> H2O + H+ + delta1-Piperideine-2-carboxylate  (cytosol_0)
   Genes: unknown gene

3. N2 D 1 carboxylethyl L lysine NADP plus oxidoreductase L lysine forming, EC 1.5.1.16
   H2O + NADP + Lysopine <-> NADPH + Pyruvate + L-Lysine + H+  (cytosol_0)
   Genes: lp_0561